# De Novo Triacylglycerol Biosynthesis TG(20:0/i-16:0/i-21:0) (SMP0102094, PW103134)

Organism: Mus musculus
Category: Metabolite Pathway / Metabolic
Propagated by homology from SMP0034212

## Summary
A triglyceride (TG, triacylglycerol, TAG, or triacylglyceride) is an ester derived from glycerol and three fatty acids. Triglycerides are the main constituents of body fat in humans and other animals, as well as vegetable fat. They are also present in the blood to enable the bidirectional transference of adipose fat and blood glucose from the liver, and are a major component of human skin oils (Wikipedia). De novo biosynthesis of triglycerides is also known as the phosphatidic acid pathway, and it is mainly associated with the liver and adipose tissue. All membrane-localized enzymes are coloured dark green in the image. First, dihydroxyacetone phosphate (or glycerone phosphate) from glycolysis is used by the cytosolic enzyme glycerol-3-phosphate dehydrogenase [NAD(+)] to synthesize sn-glycerol 3-phosphate. Second, the mitochondrial outer membrane enzyme glycerol-3-phosphate acyltransferase esterifies an acyl-group to the sn-1 position of sn-glycerol 3-phosphate to form 1-acyl-sn-glycerol 3-phosphate (lysophosphatidic acid or LPA). The next three steps are localized to the endoplasmic reticulum membrane. The enzyme 1-acyl-sn-glycerol-3-phosphate acyltransferase converts LPA into phosphatidic acid (1,2-diacyl-sn-glycerol 3-phosphate) by esterifying an acyl-group to the sn-2 position of the glycerol backbone. Next, magnesium-dependent phosphatidate phosphatase catalyzes the conversion of phosphatidic acid into diacylglycerol. Last, the enzyme diacylglycerol O-acyltransferase synthesizes triacylglycerol from diacylglycerol and a fatty acyl-CoA.

## Steps
1. NADH + Dihydroxyacetone phosphate + Hydrogen Ion => NAD + Glycerol 3-phosphate; catalyst: Glycerol-3-phosphate dehydrogenase [NAD(+)], cytoplasmic (Gpd1)
2. Eicosanoyl-CoA + Glycerol 3-phosphate => Coenzyme A + LPA(20:0/0:0); catalyst: Glycerol-3-phosphate acyltransferase 1, mitochondrial (Gpam)
3. Transport: LPA(20:0/0:0) [Mitochondrial Outer Membrane] => LPA(20:0/0:0) [Endoplasmic Reticulum Membrane]
4. LPA(20:0/0:0) + Isohexadecanoyl-CoA => Coenzyme A + PA(20:0/i-16:0); catalyst: 1-acyl-sn-glycerol-3-phosphate acyltransferase beta (Agpat2)
5. PA(20:0/i-16:0) + Water => DG(20:0/i-16:0/0:0) + Phosphate; catalyst: Phosphatidate phosphatase LPIN1 (Lpin1)
6. Isoheneicosanoyl-CoA + DG(20:0/i-16:0/0:0) => TG(20:0/i-16:0/i-21:0) + Coenzyme A; catalyst: Diacylglycerol O-acyltransferase 1 (Dgat1)

## Linked pathways
Glycolysis via Dihydroxyacetone phosphate

## Proteins
Diacylglycerol O-acyltransferase 1 (Dgat1, Q9Z2A7); Glycerol-3-phosphate acyltransferase 1, mitochondrial (Gpam, Q61586); Phosphatidate phosphatase LPIN1 (Lpin1, Q91ZP3); 1-acyl-sn-glycerol-3-phosphate acyltransferase beta (Agpat2, Q8K3K7); Glycerol-3-phosphate dehydrogenase [NAD(+)], cytoplasmic (Gpd1, P13707)

## Metabolites
Coenzyme A; DG(20:0/i-16:0/0:0); Dihydroxyacetone phosphate; Eicosanoyl-CoA; Glycerol 3-phosphate; Hydrogen Ion; Isoheneicosanoyl-CoA; Isohexadecanoyl-CoA; LPA(20:0/0:0); NAD; NADH; PA(20:0/i-16:0); Phosphate; TG(20:0/i-16:0/i-21:0); Water

## References
PMID 8944226, PMID 3027100, PMID 3755721, PMID 3015943, PMID 11792863, PMID 11138012, PMID 16141072